AAA027J17Balanced (celawson87/reverseEcology), a genome-scale metabolic model of an organism or community that the file does not name: subsystems with one or two reactions (part 1 of 2)

Threonine degradation|Glycine Biosynthesis
- L-Threonine ⇌ Acetaldehyde + Glycine in the cytoplasm. L-Threonine acetaldehyde-lyase (EC 4.1.2.5), encoded by kb|g.236159.CDS.260.

Peptidoglycan Biosynthesis|UDP-N-acetylmuramate from Fructose-6-phosphate Biosynthesis|Sialic Acid Metabolism
- D-Glucosamine1-phosphate + Acetyl-CoA → CoA + H+ + N-Acetyl-D-glucosamine1-phosphate in the cytoplasm. Acetyl-CoA:D-glucosamine-1-phosphate N-acetyltransferase (EC 2.3.1.157, 2.3.1.4), encoded by kb|g.236159.CDS.429 and kb|g.236159.CDS.429.

Dehydrogenase complexes|Protein degradation
- H+ + H2O + met-L-ala-L ⇌ L-Methionine + L-Alanine in the cytoplasm. aminopeptidase, encoded by kb|g.236159.CDS.652 or (kb|g.236159.CDS.24 or kb|g.236159.CDS.223) or kb|g.236159.CDS.903.

Choline and Betaine Uptake and Betaine Biosynthesis
- H2O + Sarcosine + O2 → Glycine + Formaldehyde + H2O2 in the cytoplasm. Sarcosine:oxygen oxidoreductase (demethylating) (EC 1.5.3.1), encoded by unknown gene and kb|g.236159.CDS.193.

Acetyl-CoA fermentation to Butyrate|n-Phenylalkanoic acid degradation|Polyhydroxybutyrate metabolism
- (S)-3-Hydroxybutyryl-CoA ⇌ (R)-3-Hydroxybutanoyl-CoA in the cytoplasm. (S)-3-Hydroxybutanoyl-CoA 3-epimerase (EC 5.1.2.3), encoded by kb|g.236159.CDS.942.

Phosphate metabolism|NAD and NADP cofactor biosynthesis global
- NADH [cytoplasm] + 2 H+ [extracellular] + NADP [cytoplasm] ⇌ 2 H+ [cytoplasm] + NAD [cytoplasm] + NADPH [cytoplasm]. NAD(P) transhydrogenase (EC 1.6.1.1), encoded by kb|g.236159.CDS.754 and (kb|g.236159.CDS.753 or kb|g.236159.CDS.752).
- NAD + NADPH ⇌ NADH + NADP in the cytoplasm. NADPH:NAD+ oxidoreductase (B-specific) (EC 1.6.1.1, 1.6.1.2), encoded by (kb|g.236159.CDS.753 or kb|g.236159.CDS.752) or kb|g.236159.CDS.754.

riboflavin to FAD|Riboflavin, FMN and FAD metabolism
- 2 6-7-Dimethyl-8--1-D-ribityllumazine → 4--1-D-Ribitylamino-5-aminouracil + Riboflavin in the cytoplasm. 6,7-Dimethyl-8-(1-D-ribityl)lumazine:6,7-dimethyl-8-(1-D-ribityl) (EC 2.5.1.9), encoded by kb|g.236159.CDS.362.

Proline, 4-hydroxyproline uptake and utilization|Arginine and Ornithine Degradation
- NAD + 2 H2O + 1-Pyrroline-5-carboxylate ⇌ H+ + NADH + L-Glutamate in the cytoplasm. L-1-Pyrroline-5-carboxylate:NAD+ oxidoreductase (EC 1.5.1.12), encoded by kb|g.236159.CDS.209.
- NAD + H2O + L-Glutamate5-semialdehyde → 2 H+ + NADH + L-Glutamate in the cytoplasm. L-Glutamate 5-semialdehyde:NAD+ oxidoreductase (EC 1.5.1.12), encoded by kb|g.236159.CDS.209.

Colanic acid biosynthesis
- NADP + GDP-L-fucose ⇌ H+ + NADPH + GDP-4-dehydro-D-rhamnose in the cytoplasm. GDP-L-fucose:NADP+ 4-oxidoreductase (3,5-epimerizing) (EC 1.1.1.271), encoded by kb|g.236159.CDS.482.

Dehydrogenase complexes|Glycolysis and Gluconeogenesis, including Archaeal enzymes|Glycolysis and Gluconeogenesis|Entner-Doudoroff Pathway|Serine-glyoxylate cycle
- 2-Phospho-D-glycerate ⇌ H2O + Phosphoenolpyruvate in the cytoplasm. 2-Phospho-D-glycerate hydro-lyase (EC 4.2.1.11), encoded by kb|g.236159.CDS.546 or kb|g.236159.CDS.438.

Proline Synthesis|A Hypothetical Protein Related to Proline Metabolism|Proline, 4-hydroxyproline uptake and utilization
- NAD + L-Proline ⇌ H+ + NADH + 1-Pyrroline-5-carboxylate in the cytoplasm. L-Proline:NAD+ 5-oxidoreductase (EC 1.5.1.2), encoded by kb|g.236159.CDS.820.
- NADP + L-Proline ⇌ H+ + NADPH + 1-Pyrroline-5-carboxylate in the cytoplasm. L-Proline:NADP+ 5-oxidoreductase (EC 1.5.1.2), encoded by kb|g.236159.CDS.820.

Glycine and Serine Utilization|Serine Biosynthesis|Pyridoxin (Vitamin B6) Biosynthesis
- NAD + 3-Phosphoglycerate ⇌ H+ + NADH + 3-Phosphonooxypyruvate in the cytoplasm. 3-Phospho-D-glycerate:NAD+ 2-oxidoreductase (EC 1.1.1.95), encoded by kb|g.236159.CDS.877 or kb|g.236159.CDS.630.

Quinolinic acid and its derivatives|YgfZ|Cobalt-zinc-cadmium resistance|NAD and NADP cofactor biosynthesis global|NAD regulation
- H+ + 2 H2O + Phosphate + Quinolinate → Iminoaspartate + Glycerone-phosphate in the cytoplasm. quinolinate synthase (EC 2.5.1.72), encoded by kb|g.236159.CDS.217.

Peptidoglycan Biosynthesis|Type IV pilus|Peptidoglycan Biosynthesis 2
- Peptidoglycan polymer (n-1 subunits) + Undecaprenyl-diphospho-N-acetylmuramoyl--N-acetylglucosamine-L-ala-D-glu-meso-2-6-diaminopimeloyl-D-ala-D-ala ⇌ Bactoprenyl diphosphate + Peptidoglycan polymer (n subunits) in the cytoplasm. Peptidoglycan subunit synthesis, encoded by kb|g.236159.CDS.584.

Alginate metabolism|Mannose Metabolism|Perosamine Synthesis Vibrio
- D-mannose-6-phosphate ⇌ D-Mannose1-phosphate in the cytoplasm. D-Mannose 6-phosphate 1,6-phosphomutase (EC 5.4.2.8), encoded by kb|g.236159.CDS.44 or kb|g.236159.CDS.11.
- D-Mannose1-phosphate + GDP ⇌ H+ + Phosphate + GDP-mannose in the cytoplasm. GDP:D-mannose-1-phosphate guanylyltransferase (EC 2.7.7.22), encoded by kb|g.236159.CDS.180.

Cysteine Biosynthesis
- H2S + O-Acetyl-L-serine → H+ + L-Cysteine + Acetate in the cytoplasm. O3-Acetyl-L-serine acetate-lyase (adding hydrogen sulfide) (EC 2.5.1.47, 2.5.1.65, 4.2.99.8), encoded by kb|g.236159.CDS.137.

Inositol catabolism|Isobutyryl-CoA to Propionyl-CoA Module|Branched chain amino acid degradation regulons|Valine degradation
- CoA + NAD + 3-Oxo-2-methylpropanoate ⇌ NADH + CO2 + Propionyl-CoA in the cytoplasm. 2-Methyl-3-oxopropanoate:NAD+ oxidoreductase (CoA-propanoylating) (EC 1.2.1.27), encoded by kb|g.236159.CDS.67.

Glutamine, Glutamate, Aspartate and Asparagine Biosynthesis
- ATP + L-Glutamate + NH3 → H+ + Phosphate + ADP + L-Glutamine in the cytoplasm. L-Glutamate:ammonia ligase (ADP-forming) (EC 6.3.1.2), encoded by kb|g.236159.CDS.139 or kb|g.236159.CDS.234.

Folate Biosynthesis|Folate Biosynthesis (Phoenix Copy)|Chorismate: Intermediate for synthesis of PAPA antibiotics, PABA, anthranilate, 3-hydroxyanthranilate and more.|Tryptophan synthesis
- L-Glutamine + Chorismate ⇌ L-Glutamate + ADC in the cytoplasm. chorismate:L-glutamine aminotransferase (EC 2.6.1.85), encoded by kb|g.236159.CDS.178.
- ADC → H+ + Pyruvate + ABEE in the cytoplasm. 4-amino-4-deoxychorismate pyruvate-lyase (EC 4.1.3.38), encoded by kb|g.236159.CDS.177.

Peptidoglycan Biosynthesis|Poly-gamma-glutamate biosynthesis|Peptidoglycan Biosynthesis 2|Glutamine, Glutamate, Aspartate and Asparagine Biosynthesis
- L-Glutamate ⇌ D-Glutamate in the cytoplasm. L-Glutamate racemase (EC 5.1.1.3), encoded by kb|g.236159.CDS.508.

Purine conversions|Menaquinone Biosynthesis via Futalosine
- H+ + H2O + Deoxyadenosine → NH3 + Deoxyinosine in the cytoplasm. Deoxyadenosine aminohydrolase (EC 3.5.4.4), encoded by kb|g.236159.CDS.972 or kb|g.236159.CDS.7.
- H+ + H2O + Adenosine → NH3 + Inosine in the cytoplasm. Adenosine aminohydrolase (EC 3.5.4.4), encoded by kb|g.236159.CDS.972 or kb|g.236159.CDS.7.

De Novo Pyrimidine Synthesis
- L-Aspartate + Carbamoylphosphate → 2 H+ + Phosphate + N-Carbamoyl-L-aspartate in the cytoplasm. Carbamoyl-phosphate:L-aspartate carbamoyltransferase (EC 2.1.3.2), encoded by kb|g.236159.CDS.946.

L-rhamnose utilization
- NAD + H2O + L-Lactaldehyde ⇌ 2 H+ + NADH + L-Lactate in the cytoplasm. (S)-lactaldehyde:NAD+ oxidoreductase (EC 1.2.1.21, 1.2.1.22), encoded by kb|g.236159.CDS.192.

Alanine biosynthesis|YgfZ|tRNA modification Bacteria|mcm5s2U biosynthesis in tRNA|Flavohaemoglobin|mnm5U34 biosynthesis bacteria|Fe-cluster assembly|tRNA modification yeast cytoplasmic|tRNA modification Archaea
- ATP + L-Cysteine + 1-deoxy-D-xylulose5-phosphate + L-Tyrosine → PPi + H2O + L-Alanine + CO2 + 4-Hydroxy-benzylalcohol + AMP + 4-Methyl-5--2-phosphoethyl-thiazole in the cytoplasm. thiazole phosphate synthesis, encoded by unknown genes and (kb|g.236159.CDS.723 or kb|g.236159.CDS.375) and unknown genes.

Hexitol degradation|Calvin-Benson cycle|Formaldehyde assimilation: Ribulose monophosphate pathway|Glycolysis and Gluconeogenesis
- D-fructose-1,6-bisphosphate ⇌ Glycerone-phosphate + Glyceraldehyde3-phosphate in the cytoplasm. D-Fructose-1,6-bisphosphate D-glyceraldehyde-3-phosphate-lyase (EC 4.1.2.13), encoded by kb|g.236159.CDS.119.
- Sedoheptulose 1,7-bisphosphate ⇌ Glycerone-phosphate + D-Erythrose4-phosphate in the cytoplasm. Sedoheptulose 1,7-bisphosphate D-glyceraldehyde-3-phosphate-lyase (EC 4.1.2.13), encoded by kb|g.236159.CDS.119.

Methionine Biosynthesis|Cysteine Biosynthesis
- O-Acetyl-L-serine + H2S2O3 + trdrd → L-Cysteine + Acetate + trdox + Sulfite in the cytoplasm. cysteine synthase (Thiosulfate) (EC 4.2.99.8, 2.5.1.47, 2.5.1.49), encoded by kb|g.236159.CDS.137.

YgfZ|NAD and NADP cofactor biosynthesis global|NAD regulation
- H2O + O2 + L-Aspartate → H2O2 + NH3 + Oxaloacetate in the cytoplasm. L-Aspartic acid:oxygen oxidoreductase (deaminating) (EC 1.4.3.2, 1.4.3.16), encoded by kb|g.236159.CDS.976.
- O2 + L-Aspartate → H+ + H2O2 + Iminoaspartate in the cytoplasm. L-aspartate oxidase (EC 1.4.3.16), encoded by kb|g.236159.CDS.976.

Glycolysis and Gluconeogenesis, including Archaeal enzymes|Hexitol degradation|N-Acetyl-Galactosamine and Galactosamine Utilization|Glycolysis and Gluconeogenesis|D-Tagatose and Galactitol Utilization
- ATP + D-fructose-6-phosphate ⇌ ADP + D-fructose-1,6-bisphosphate in the cytoplasm. ATP:D-fructose-6-phosphate 1-phosphotransferase (EC 2.7.1.11), encoded by kb|g.236159.CDS.263.
- ATP + Sedoheptulose7-phosphate ⇌ ADP + Sedoheptulose 1,7-bisphosphate in the cytoplasm. ATP:Sedoheptulose 7-phosphate 1-phosphotransferase (EC 2.7.1.11), encoded by kb|g.236159.CDS.263.

D-Tagatose and Galactitol Utilization
- NAD + Galactitol 1-phosphate ⇌ H+ + NADH + D-Tagatose 6-phosphate in the cytoplasm. Galactitol-1-phosphate:NAD oxidoreductase (EC 1.1.1.251), encoded by kb|g.236159.CDS.874.

YgfZ|Methionine Biosynthesis|5-FCL-like protein|Acetyl-CoA pathway of CO2 fixation|One-carbon metabolism by tetrahydropterines|Serine-glyoxylate cycle
- NADP + 5-Methyltetrahydrofolate ⇌ H+ + NADPH + 5-10-Methylenetetrahydrofolate in the cytoplasm. 5-methyltetrahydrofolate:NADP+ oxidoreductase (EC 1.5.1.20, 1.7.99.5), encoded by kb|g.236159.CDS.249.
- NAD + 5-Methyltetrahydrofolate ⇌ H+ + NADH + 5-10-Methylenetetrahydrofolate in the cytoplasm. 5-methyltetrahydrofolate:NAD+ oxidoreductase (EC 1.5.1.20), encoded by kb|g.236159.CDS.249.

Archaeal lipids|Carotenoids|Polyprenyl Diphosphate Biosynthesis
- Isopentenyldiphosphate + Farnesyldiphosphate → PPi + Geranylgeranyl diphosphate in the cytoplasm. trans,trans-Farnesyl-diphosphate:isopentenyl-diphosphate (EC 2.5.1.29), encoded by kb|g.236159.CDS.739.

Branched-Chain Amino Acid Biosynthesis
- 2,3-Dihydroxy-isovalerate → H2O + 3-Methyl-2-oxobutanoate in the cytoplasm. 2,3-Dihydroxy-3-methylbutanoate hydro-lyase (EC 4.2.1.9), encoded by kb|g.236159.CDS.635 or kb|g.236159.CDS.545.
- 2,3-Dihydroxy-3-methylvalerate → H2O + 3MOP in the cytoplasm. (R)-2,3-Dihydroxy-3-methylpentanoate hydro-lyase (EC 4.2.1.9), encoded by kb|g.236159.CDS.635 or kb|g.236159.CDS.545.

Threonine and Homoserine Biosynthesis
- H2O + O-Phospho-L-homoserine → L-Threonine + H+ + Phosphate in the cytoplasm. O-Phospho-L-homoserine phospho-lyase (adding water) (EC 4.2.3.1, 4.2.99.2), encoded by kb|g.236159.CDS.517.
- H2O + 4-(Phosphonooxy)-threonine → H+ + Phosphate + 4-Hydroxy-L-threonine in the cytoplasm. O-Phospho-4-hydroxy-L-threonine phospho-lyase (adding water) (EC 4.2.3.1), encoded by kb|g.236159.CDS.517.

dTDP-rhamnose synthesis|Rhamnose containing glycans|linker unit-arabinogalactan synthesis
- dTDPglucose → H2O + dTDP-4-oxo-6-deoxy-D-glucose in the cytoplasm. dTDPglucose 4,6-hydro-lyase (EC 4.2.1.46), encoded by kb|g.236159.CDS.593.

UDP-N-acetylmuramate from Fructose-6-phosphate Biosynthesis|Formaldehyde assimilation: Ribulose monophosphate pathway|Sialic Acid Metabolism
- L-Glutamine + D-fructose-6-phosphate ⇌ L-Glutamate + D-Glucosamine phosphate in the cytoplasm. L-Glutamine:D-fructose-6-phosphate aminotransferase (hexose (EC 2.6.1.16), encoded by kb|g.236159.CDS.638.

Threonine and Homoserine Biosynthesis|Phenylalanine synthesis|Proline, 4-hydroxyproline uptake and utilization|Aminotransferases:Aromatic Pathway and More, A work in progress|Glutamine, Glutamate, Aspartate and Asparagine Biosynthesis
- L-Aspartate + 2-Oxoglutarate ⇌ L-Glutamate + Oxaloacetate in the cytoplasm. L-Aspartate:2-oxoglutarate aminotransferase (EC 2.6.1.1), encoded by kb|g.236159.CDS.551.
- 2-Oxoglutarate + 4-Hydroxy-L-glutamate ⇌ L-Glutamate + 4-Hydroxy-2-oxoglutarate in the cytoplasm. 4-Hydroxy-L-glutamate:2-oxoglutarate aminotransferase (EC 2.6.1.23, 2.6.1.1), encoded by kb|g.236159.CDS.551.

Lactose and Galactose Uptake and Utilization
- UTP + D-Galactose 1-phosphate ⇌ PPi + UDP-galactose in the cytoplasm. UTP:alpha-D-hexose-1-phosphate uridylyltransferase (EC 2.7.7.10), encoded by kb|g.236159.CDS.883.

Proline, 4-hydroxyproline uptake and utilization|Respiratory dehydrogenases 1
- L-Proline + FAD ⇌ 1-Pyrroline-5-carboxylate + FADH2 in the cytoplasm. Proline dehydrogenase (EC 1.5.99.8), encoded by kb|g.236159.CDS.209.
- FAD + trans-4-Hydroxy-L-proline ⇌ FADH2 + 3-Hydroxy-L-1-pyrroline-5-carboxylate in the cytoplasm. trans-4-Hydroxy-L-proline:NAD+ oxidoreductase (EC 1.5.1.12, 1.5.99.8, 1.5.-.-), encoded by kb|g.236159.CDS.209.

Methylglyoxal Metabolism|Glutathione-regulated potassium-efflux system and associated functions|Cobalt-zinc-cadmium resistance|Glutathione: Non-redox reactions
- H2O + (R)-S-Lactoylglutathione → H+ + GSH + D-Lactate in the cytoplasm. S-(2-Hydroxyacyl)glutathione hydrolase (EC 3.1.2.6), encoded by kb|g.236159.CDS.158.

Alanine biosynthesis|Pyruvate Alanine Serine Interconversions
- L-Alanine ⇌ D-Alanine in the cytoplasm. L-Alanine racemase (EC 5.1.1.1), encoded by kb|g.236159.CDS.640.

Tryptophan synthesis
- H+ + 1-(2-carboxyphenylamino)-1-deoxyribulose 5-phosphate → H2O + CO2 + Indoleglycerol phosphate in the cytoplasm. 1-(2-Carboxyphenylamino)-1-deoxy-D-ribulose-5-phosphate (EC 4.1.1.48), encoded by kb|g.236159.CDS.302.

Protein Acetylation and Deacetylation in Bacteria|Methylcitrate cycle|Propionate-CoA to Succinate Module
- CoA + ATP + Propionate ⇌ Phosphate + ADP + Propionyl-CoA in the cytoplasm. Propanoate:CoA ligase (ADP-forming) (EC 6.2.1.13), encoded by unknown gene and kb|g.236159.CDS.468.

Stringent Response, (p)ppGpp metabolism
- ATP + GTP ⇌ AMP + Guanosine 5'-triphosphate,3'-diphosphate in the cytoplasm. ATP:GTP 3'-pyrophosphotransferase (EC 2.7.6.5), encoded by kb|g.236159.CDS.156 or kb|g.236159.CDS.155.

Arginine Biosynthesis extended|Arginine Biosynthesis
- ATP + L-Aspartate + Citrulline ⇌ PPi + AMP + L-Argininosuccinate in the cytoplasm. L-Citrulline:L-aspartate ligase (AMP-forming) (EC 6.3.4.5), encoded by kb|g.236159.CDS.756.
- Acetyl-CoA + L-Glutamate → CoA + H+ + N-Acetyl-L-glutamate in the cytoplasm. Acetyl-CoA:L-glutamate N-acetyltransferase (EC 2.3.1.1), encoded by kb|g.236159.CDS.815.

Common Pathway For Synthesis of Aromatic Compounds (DAHP synthase to chorismate)|Chorismate Synthesis|Quinate degradation
- 5-Dehydroquinate → H2O + 3-Dehydroshikimate in the cytoplasm. 3-Dehydroquinate hydro-lyase (EC 4.2.1.10), encoded by kb|g.236159.CDS.170.

Biogenesis of c-type cytochromes|YgfZ|TCA Cycle|Glyoxylate bypass|Homogentisate pathway of aromatic compound degradation|Glyoxylate Synthesis|Propionate-CoA to Succinate Module|Serine-glyoxylate cycle
- Isocitrate ⇌ H2O + cis-Aconitate in the cytoplasm. isocitrate hydro-lyase (EC 4.2.1.3), encoded by unknown gene and kb|g.236159.CDS.987.

Terminal cytochrome C oxidases|Terminal cytochrome C oxidases copy
- 6 H+ [cytoplasm] + 0.5 O2 [cytoplasm] + 2 Cytochrome c2+ [cytoplasm] ⇌ H2O [cytoplasm] + 4 H+ [extracellular] + 2 Cytochrome c3+ [cytoplasm]. cytochrome-c oxidase (H+/e- = 2) (EC 1.9.3.1, 1.9.3.1), encoded by unknown gene and kb|g.236159.CDS.204 and kb|g.236159.CDS.212 and kb|g.236159.CDS.213.
- 4 H+ + O2 + 4 Cytochrome c2+ ⇌ 2 H2O + 4 Cytochrome c3+ in the cytoplasm. Ferrocytochrome-c:oxygen oxidoreductase (EC 1.9.3.1), encoded by kb|g.236159.CDS.213 or kb|g.236159.CDS.212 or kb|g.236159.CDS.204.

Pyruvate metabolism I: anaplerotic reactions, PEP
- NADP + L-Malate → NADPH + CO2 + Pyruvate in the cytoplasm. (S)-Malate:NADP+ oxidoreductase(oxaloacetate-decarboxylating) (EC 1.1.1.38, 1.1.1.39, 1.1.1.40, 4.1.1.3), encoded by kb|g.236159.CDS.492.

Glutamine, Glutamate, Aspartate and Asparagine Biosynthesis|Ammonia assimilation
- NADP + 2 L-Glutamate ⇌ H+ + NADPH + L-Glutamine + 2-Oxoglutarate in the cytoplasm. L-Glutamate:NADP+ oxidoreductase (transaminating) (EC 1.4.1.13), encoded by kb|g.236159.CDS.294 and kb|g.236159.CDS.295.

Pyruvate metabolism I: anaplerotic reactions, PEP|Fermentations: Mixed acid|Serine-glyoxylate cycle
- 2 H+ + Phosphate + Oxaloacetate ⇌ H2O + CO2 + Phosphoenolpyruvate in the cytoplasm. Orthophosphate:oxaloacetate carboxyl-lyase (phosphorylating) (EC 4.1.1.31), encoded by kb|g.236159.CDS.434.

Murein hydrolase regulation and cell death|tRNA modification Bacteria|pyrimidine conversions
- H+ + H2O + Cytidine → NH3 + Uridine in the cytoplasm. Cytidine aminohydrolase (EC 3.5.4.5), encoded by kb|g.236159.CDS.5.
- H+ + H2O + Deoxycytidine → NH3 + Deoxyuridine in the cytoplasm. Deoxycytidine aminohydrolase (EC 3.5.4.14, 3.5.4.5), encoded by kb|g.236159.CDS.5.

Glycerolipid and Glycerophospholipid Metabolism in Bacteria|Glutaredoxins|Glycerol and Glycerol-3-phosphate Uptake and Utilization
- NADP + Glycerol-3-phosphate ⇌ H+ + NADPH + Glycerone-phosphate in the cytoplasm. sn-Glycerol-3-phosphate:NADP+ 2-oxidoreductase (EC 1.1.1.261, 1.1.1.94), encoded by kb|g.236159.CDS.841.
- NAD + Glycerol-3-phosphate ⇌ H+ + NADH + Glycerone-phosphate in the cytoplasm. sn-Glycerol-3-phosphate:NAD+ 2-oxidoreductase (EC 1.1.1.8, 1.1.1.94, 1.1.1.261), encoded by kb|g.236159.CDS.841.

De Novo Pyrimidine Synthesis|pyrimidine conversions
- PPi + UMP → Uracil + PRPP in the cytoplasm. UMP:pyrophosphate phosphoribosyltransferase (EC 2.4.2.9), encoded by (kb|g.236159.CDS.947 or kb|g.236159.CDS.491) and kb|g.236159.CDS.947.

Dehydrogenase complexes|Lipoic acid metabolism|Leucine Degradation and HMG-CoA Metabolism|Isoleucine degradation|Branched chain amino acid degradation regulons|Valine degradation
- Isovaleryl-CoA + Dihydrolipoamide ⇌ CoA + S-(3-Methylbutanoyl)-dihydrolipoamide-E in the cytoplasm. 3-methylbutanoyl-CoA:enzyme N6-(dihydrolipoyl)lysine (EC 2.3.1.168), encoded by kb|g.236159.CDS.225.

NAD and NADP cofactor biosynthesis global|NAD regulation
- ATP + NH3 + Deamido-NAD → PPi + NAD + AMP in the cytoplasm. Deamino-NAD+:ammonia ligase (AMP-forming) (EC 6.3.1.5), encoded by kb|g.236159.CDS.136.
- PPi + CO2 + Nicotinate ribonucleotide → 2 H+ + Quinolinate + PRPP in the cytoplasm. Nicotinate-nucleotide:pyrophosphate phosphoribosyltransferase (EC 2.4.2.19), encoded by kb|g.236159.CDS.812.

De Novo Purine Biosynthesis|Purine conversions
- SAICAR ⇌ Fumarate + AICAR in the cytoplasm. 1-(5'-Phosphoribosyl)-5-amino-4-(N-succinocarboxamide)-imidazole (EC 4.3.2.2), encoded by kb|g.236159.CDS.465.
- Adenylosuccinate ⇌ Fumarate + AMP in the cytoplasm. N6-(1,2-Dicarboxyethyl)AMP AMP-lyase (EC 4.3.2.2), encoded by kb|g.236159.CDS.465.

Proline Synthesis|YgfZ|Proline, 4-hydroxyproline uptake and utilization
- Phosphate + NADP + L-Glutamate5-semialdehyde → NADPH + L-Glutamyl 5-phosphate in the cytoplasm. L-Glutamate-5-semialdehyde:NADP+ 5-oxidoreductase (phosphorylationg) (EC 1.2.1.41), encoded by kb|g.236159.CDS.687.